One subsystem of BC (cumbof/muODE), a genome-scale metabolic model of an organism or community that the file does not name: 4 reactions and 2 genes.

1. L-Glutamine amidohydrolase, EC 3.5.1.38, 3.5.1.1
   H2O + L-Glutamine → L-Glutamate + NH3  (cytosol)
   Genes: CP022412_2_2977
   KEGG R00256; MetaNetX MNXR100030

2. L-Asparagine amidohydrolase, EC 3.5.1.38, 3.5.1.1
   H2O + L-Asparagine → NH3 + L-Aspartate  (cytosol)
   Genes: CP022412_2_2977
   KEGG R00485; MetaNetX MNXR96056

3. L-Aspartate ammonia-lyase, EC 4.3.1.1
   L-Aspartate → NH3 + Fumarate  (cytosol)
   Genes: CP022412_2_2977 or CP022412_2_377
   KEGG R00490; MetaNetX MNXR96099

4. D-Glutamine amidohydrolase, EC 3.5.1.38, 3.5.1.1
   H2O + D-Glutamine → NH3 + D-Glutamate  (cytosol)
   Genes: CP022412_2_2977
   KEGG R01579; MetaNetX MNXR107063

Genes: CP022412_2_2977, CP022412_2_377

Subsystem: L-asparagine degradation I